iCTH669 (Wheaties91/ctherm_tsacch_coculture): Reactions with no subsystem (part 1 of 2)
Organism: an organism or community that the file does not name
66 reactions and 119 genes.

reaction | equation | compartment | EC | gene rule | PMID
protein_biomass: C. therm biomass objective function for cellulose grown cultures, protein content | 0.467783 L Alanyl tRNA c + 0.145908 L Arginyl tRNA c + 0.195193 Asn tRNAAsn c + 0.26154 L Aspartyl tRNAAsp c + 0.0594773 L Cysteinyl tRNACys c + 0.311982 L Glutamyl tRNA Glu c + 0.105122 Gln tRNAGln c + 0.60835 Glycyl tRNAGly c + 0.0546745 L Histidyl tRNAHis c + 0.392866 L Isoleucyl tRNAIle c + 0.400734 L Leucyl tRNA c + 0.374779 L Lysine tRNA Lys c + 0.100388 L Methionyl tRNA c + 0.151182 L Phenylalanyl tRNAPhe c + 0.182683 L Prolyl tRNAPro c + 0.358621 L Seryl tRNASer c + 0.26109 L Threonyl tRNAThr c + 0.0250222 L Tryptophanyl tRNATrp c + 0.136086 L Tyrosyl tRNATyr c + 0.375451 L Valyl tRNAVal c -> biomass sub-pseudometabolite, protein component + 0.467783 tRNAAla_c + 0.145908 tRNAArg_c + 0.195193 tRNAAsn_c + 0.26154 tRNAAsp_c + 0.0594773 tRNACys_c + 0.311982 tRNA Glu c + 0.105122 tRNAGln_c + 0.60835 tRNAGly_c + 0.0546745 tRNAHis_c + 0.392866 tRNAIle_c + 0.400734 tRNALeu_c + 0.374779 tRNALys_c + 0.100388 tRNAMet_c + 0.151182 tRNAPhe_c + 0.182683 tRNAPro_c + 0.358621 tRNASer_c + 0.26109 tRNAThr_c + 0.0250222 tRNATrp_c + 0.136086 tRNATyr_c + 0.375451 tRNAVal_c | cytosol | - | GenBank_glycoside_hydrolase_family_9_Clo1313_1396 or GenBank_Carbohydrate_binding_family_6_Clo1313_2856 or GenBank_cellulosome_anchoring_protein_cohesin_region_Clo1313_0627 or GenBank_glycoside_hydrolase_family_9_Clo1313_1809 or GenBank_glycoside_hydrolase_family_9_Clo1313_1788 or GenBank_glycoside_hydrolase_family_11_Clo1313_0521 or GenBank_Dockerin_type_1_Clo1313_2202 or GenBank_glycoside_hydrolase_family_8_Clo1313_1960 or GenBank_glycoside_hydrolase_family_9_Clo1313_2189 or GenBank_Dockerin_type_1_Clo1313_1587 or GenBank_cellulosome_anchoring_protein_cohesin_region_Clo1313_0628 or GenBank_glycoside_hydrolase_family_9_Clo1313_1603 or GenBank_glycoside_hydrolase_family_5_Clo1313_1425 or GenBank_Dockerin_type_1_Clo1313_0851 or GenBank_glycoside_hydrolase_family_48_Clo1313_2747 or GenBank_glycoside_hydrolase_family_9_Clo1313_1477 or GenBank_Dockerin_type_1_Clo1313_0399 or GenBank_cellulosome_anchoring_protein_cohesin_region_Clo1313_1487 or GenBank_cellulosome_anchoring_protein_cohesin_region_Clo1313_0629 or GenBank_glycoside_hydrolase_family_18_Clo1313_1959 or GenBank_glycoside_hydrolase_family_9_Clo1313_0400 or GenBank_glycoside_hydrolase_family_9_Clo1313_1694 or GenBank_glycoside_hydrolase_family_5_Clo1313_1701 or GenBank_glycoside_hydrolase_family_9_Clo1313_1808 or GenBank_glycoside_hydrolase_family_16_Clo1313_2022 or GenBank_glycoside_hydrolase_family_10_Clo1313_2530 or GenBank_glycoside_hydrolase_family_9_Clo1313_1955 or GenBank_glycosyl_hydrolase_53_domain_protein_Clo1313_0849 or GenBank_glycoside_hydrolase_family_10_Clo1313_2635 or GenBank_glycoside_hydrolase_family_5_Clo1313_1816 or GenBank_glycoside_hydrolase_family_5_Clo1313_0413 or GenBank_glycoside_hydrolase_family_9_Clo1313_1659 or GenBank_glycoside_hydrolase_family_9_Clo1313_1604 or GenBank_coagulation_factor_5/8_type_domain_protein_Clo1313_1398 or GenBank_glycoside_hydrolase_family_9_Clo1313_0350 or GenBank_Dockerin_type_1_Clo1313_0135 or GenBank_glycoside_hydrolase_family_10_Clo1313_0177 or GenBank_glycoside_hydrolase_family_9_Clo1313_0349 or GenBank_Glucan_endo__1,3__beta__D__glucosidase_Clo1313_0397 or GenBank_Dockerin_type_1_Clo1313_0420 or GenBank_glycoside_hydrolase_family_18_Clo1313_0436 or GenBank_Dockerin_type_1_Clo1313_0685 or GenBank_Dockerin_type_1_Clo1313_1300 or GenBank_glycoside_hydrolase_family_10_Clo1313_1305 or GenBank_glycoside_hydrolase_family_81_Clo1313_1564 or GenBank_glycoside_hydrolase_family_13_domain_protein_Clo1313_1588 or GenBank_Dockerin_type_1_Clo1313_1786 or GenBank_type_3a_cellulose__binding_domain_protein_Clo1313_1817 or GenBank_glycoside_hydrolase_family_3_domain_protein_Clo1313_1904 or GenBank_type_3a_cellulose__binding_domain_protein_Clo1313_1958 or GenBank_type_3a_cellulose__binding_domain_protein_Clo1313_1962 or GenBank_Spore_coat_protein_CotH_Clo1313_1990 or GenBank_Dockerin_type_1_Clo1313_2122 or GenBank_type_3a_cellulose__binding_domain_protein_Clo1313_2173 or GenBank_Spore_coat_protein_CotH_Clo1313_2188 or GenBank_glycoside_hydrolase_family_5_Clo1313_2233 or GenBank_glycoside_hydrolase_15__related_protein_Clo1313_2460 or GenBank_Dockerin_type_1_Clo1313_2564 or GenBank_Dockerin_type_1_Clo1313_2693 or GenBank_glycoside_hydrolase_family_10_Clo1313_2777 or GenBank_Carbohydrate_binding_family_6_Clo1313_2793 or GenBank_glycoside_hydrolase_family_43_Clo1313_2794 or GenBank_glycoside_hydrolase_family_5_Clo1313_2805 or GenBank_glucosyl_hydrolase_family_protein_Clo1313_2826 or GenBank_Dockerin_type_1_Clo1313_2944 | -
BIOMASS: C. therm biomass objective function for cellulose grown cultures | biomass sub-pseudometabolite, all other components + biomass sub-pseudometabolite, glycogen component + biomass sub-pseudometabolite, lipid component + biomass sub-pseudometabolite, neucleic acid component + biomass sub-pseudometabolite, protein component + 34.7856 H2O_c + 34.7856 ATP_c -> 34.7856 ADP_c + 34.7856 H plus c + 34.7856 Phosphate_c + biomass pseudometabolite | cytosol | 2.7.7.7, 5.6.2.2 | GenBank_glycoside_hydrolase_family_9_Clo1313_1396 or GenBank_Carbohydrate_binding_family_6_Clo1313_2856 or GenBank_cellulosome_anchoring_protein_cohesin_region_Clo1313_0627 or GenBank_glycoside_hydrolase_family_9_Clo1313_1809 or GenBank_glycoside_hydrolase_family_9_Clo1313_1788 or GenBank_glycoside_hydrolase_family_11_Clo1313_0521 or GenBank_Dockerin_type_1_Clo1313_2202 or GenBank_glycoside_hydrolase_family_8_Clo1313_1960 or GenBank_glycoside_hydrolase_family_9_Clo1313_2189 or GenBank_Dockerin_type_1_Clo1313_1587 or GenBank_cellulosome_anchoring_protein_cohesin_region_Clo1313_0628 or GenBank_glycoside_hydrolase_family_9_Clo1313_1603 or GenBank_glycoside_hydrolase_family_5_Clo1313_1425 or GenBank_Dockerin_type_1_Clo1313_0851 or GenBank_glycoside_hydrolase_family_48_Clo1313_2747 or GenBank_glycoside_hydrolase_family_9_Clo1313_1477 or GenBank_Dockerin_type_1_Clo1313_0399 or GenBank_cellulosome_anchoring_protein_cohesin_region_Clo1313_1487 or GenBank_cellulosome_anchoring_protein_cohesin_region_Clo1313_0629 or GenBank_glycoside_hydrolase_family_18_Clo1313_1959 or GenBank_glycoside_hydrolase_family_9_Clo1313_0400 or GenBank_glycoside_hydrolase_family_9_Clo1313_1694 or GenBank_glycoside_hydrolase_family_5_Clo1313_1701 or GenBank_glycoside_hydrolase_family_9_Clo1313_1808 or GenBank_glycoside_hydrolase_family_16_Clo1313_2022 or GenBank_glycoside_hydrolase_family_10_Clo1313_2530 or GenBank_glycoside_hydrolase_family_9_Clo1313_1955 or GenBank_glycosyl_hydrolase_53_domain_protein_Clo1313_0849 or GenBank_glycoside_hydrolase_family_10_Clo1313_2635 or GenBank_glycoside_hydrolase_family_5_Clo1313_1816 or GenBank_glycoside_hydrolase_family_5_Clo1313_0413 or GenBank_glycoside_hydrolase_family_9_Clo1313_1659 or GenBank_glycoside_hydrolase_family_9_Clo1313_1604 or GenBank_coagulation_factor_5/8_type_domain_protein_Clo1313_1398 or GenBank_glycoside_hydrolase_family_9_Clo1313_0350 or GenBank_Dockerin_type_1_Clo1313_0135 or GenBank_glycoside_hydrolase_family_10_Clo1313_0177 or GenBank_glycoside_hydrolase_family_9_Clo1313_0349 or GenBank_Glucan_endo__1,3__beta__D__glucosidase_Clo1313_0397 or GenBank_Dockerin_type_1_Clo1313_0420 or GenBank_glycoside_hydrolase_family_18_Clo1313_0436 or GenBank_Dockerin_type_1_Clo1313_0685 or GenBank_Dockerin_type_1_Clo1313_1300 or GenBank_glycoside_hydrolase_family_10_Clo1313_1305 or GenBank_glycoside_hydrolase_family_81_Clo1313_1564 or GenBank_glycoside_hydrolase_family_13_domain_protein_Clo1313_1588 or GenBank_Dockerin_type_1_Clo1313_1786 or GenBank_type_3a_cellulose__binding_domain_protein_Clo1313_1817 or GenBank_glycoside_hydrolase_family_3_domain_protein_Clo1313_1904 or GenBank_type_3a_cellulose__binding_domain_protein_Clo1313_1958 or GenBank_type_3a_cellulose__binding_domain_protein_Clo1313_1962 or GenBank_Spore_coat_protein_CotH_Clo1313_1990 or GenBank_Dockerin_type_1_Clo1313_2122 or GenBank_type_3a_cellulose__binding_domain_protein_Clo1313_2173 or GenBank_Spore_coat_protein_CotH_Clo1313_2188 or GenBank_glycoside_hydrolase_family_5_Clo1313_2233 or GenBank_glycoside_hydrolase_15__related_protein_Clo1313_2460 or GenBank_Dockerin_type_1_Clo1313_2564 or GenBank_Dockerin_type_1_Clo1313_2693 or GenBank_glycoside_hydrolase_family_10_Clo1313_2777 or GenBank_Carbohydrate_binding_family_6_Clo1313_2793 or GenBank_glycoside_hydrolase_family_43_Clo1313_2794 or GenBank_glycoside_hydrolase_family_5_Clo1313_2805 or GenBank_glucosyl_hydrolase_family_protein_Clo1313_2826 or GenBank_Dockerin_type_1_Clo1313_2944 | -
other_biomass: C. therm biomass objective function for cellulose grown cultures, other components | 0.745271 K plus c + 0.107341 Mg_c + 0.0036403 Iron (Fe3+) + 0.00338162 Ca2 plus c + 0.0151798 Phosphate_c + 0.000968343 PPi_c + 0.0173092 NAD_c + 0.00499027 AMP_c + 0.0031965 ATP_c + 0.00274462 ADP_c + 0.00109578 CMP_c + 0.00100075 NADP_c + 0.000578699 CTP_c + 0.000564103 GMP_c + 0.000462947 GTP_c + 0.000277048 CDP_c + 0.000224862 NADPH_c + 0.000209928 GTP_c + 0.00364719 glycerol teichoic acid unlinked unsubstituted + 0.00236238 Alanyl-glycerol teichoic acid + 0.00183095 glycerol teichoic acid unlinked glucose substituted + 0.00314474 minor teichoic acid (tcam, acetylgalactosamine glucose phosphate) -> biomass sub-pseudometabolite, all other components | cytosol | - | GenBank_glycoside_hydrolase_family_9_Clo1313_1396 or GenBank_Carbohydrate_binding_family_6_Clo1313_2856 or GenBank_cellulosome_anchoring_protein_cohesin_region_Clo1313_0627 or GenBank_glycoside_hydrolase_family_9_Clo1313_1809 or GenBank_glycoside_hydrolase_family_9_Clo1313_1788 or GenBank_glycoside_hydrolase_family_11_Clo1313_0521 or GenBank_Dockerin_type_1_Clo1313_2202 or GenBank_glycoside_hydrolase_family_8_Clo1313_1960 or GenBank_glycoside_hydrolase_family_9_Clo1313_2189 or GenBank_Dockerin_type_1_Clo1313_1587 or GenBank_cellulosome_anchoring_protein_cohesin_region_Clo1313_0628 or GenBank_glycoside_hydrolase_family_9_Clo1313_1603 or GenBank_glycoside_hydrolase_family_5_Clo1313_1425 or GenBank_Dockerin_type_1_Clo1313_0851 or GenBank_glycoside_hydrolase_family_48_Clo1313_2747 or GenBank_glycoside_hydrolase_family_9_Clo1313_1477 or GenBank_Dockerin_type_1_Clo1313_0399 or GenBank_cellulosome_anchoring_protein_cohesin_region_Clo1313_1487 or GenBank_cellulosome_anchoring_protein_cohesin_region_Clo1313_0629 or GenBank_glycoside_hydrolase_family_18_Clo1313_1959 or GenBank_glycoside_hydrolase_family_9_Clo1313_0400 or GenBank_glycoside_hydrolase_family_9_Clo1313_1694 or GenBank_glycoside_hydrolase_family_5_Clo1313_1701 or GenBank_glycoside_hydrolase_family_9_Clo1313_1808 or GenBank_glycoside_hydrolase_family_16_Clo1313_2022 or GenBank_glycoside_hydrolase_family_10_Clo1313_2530 or GenBank_glycoside_hydrolase_family_9_Clo1313_1955 or GenBank_glycosyl_hydrolase_53_domain_protein_Clo1313_0849 or GenBank_glycoside_hydrolase_family_10_Clo1313_2635 or GenBank_glycoside_hydrolase_family_5_Clo1313_1816 or GenBank_glycoside_hydrolase_family_5_Clo1313_0413 or GenBank_glycoside_hydrolase_family_9_Clo1313_1659 or GenBank_glycoside_hydrolase_family_9_Clo1313_1604 or GenBank_coagulation_factor_5/8_type_domain_protein_Clo1313_1398 or GenBank_glycoside_hydrolase_family_9_Clo1313_0350 or GenBank_Dockerin_type_1_Clo1313_0135 or GenBank_glycoside_hydrolase_family_10_Clo1313_0177 or GenBank_glycoside_hydrolase_family_9_Clo1313_0349 or GenBank_Glucan_endo__1,3__beta__D__glucosidase_Clo1313_0397 or GenBank_Dockerin_type_1_Clo1313_0420 or GenBank_glycoside_hydrolase_family_18_Clo1313_0436 or GenBank_Dockerin_type_1_Clo1313_0685 or GenBank_Dockerin_type_1_Clo1313_1300 or GenBank_glycoside_hydrolase_family_10_Clo1313_1305 or GenBank_glycoside_hydrolase_family_81_Clo1313_1564 or GenBank_glycoside_hydrolase_family_13_domain_protein_Clo1313_1588 or GenBank_Dockerin_type_1_Clo1313_1786 or GenBank_type_3a_cellulose__binding_domain_protein_Clo1313_1817 or GenBank_glycoside_hydrolase_family_3_domain_protein_Clo1313_1904 or GenBank_type_3a_cellulose__binding_domain_protein_Clo1313_1958 or GenBank_type_3a_cellulose__binding_domain_protein_Clo1313_1962 or GenBank_Spore_coat_protein_CotH_Clo1313_1990 or GenBank_Dockerin_type_1_Clo1313_2122 or GenBank_type_3a_cellulose__binding_domain_protein_Clo1313_2173 or GenBank_Spore_coat_protein_CotH_Clo1313_2188 or GenBank_glycoside_hydrolase_family_5_Clo1313_2233 or GenBank_glycoside_hydrolase_15__related_protein_Clo1313_2460 or GenBank_Dockerin_type_1_Clo1313_2564 or GenBank_Dockerin_type_1_Clo1313_2693 or GenBank_glycoside_hydrolase_family_10_Clo1313_2777 or GenBank_Carbohydrate_binding_family_6_Clo1313_2793 or GenBank_glycoside_hydrolase_family_43_Clo1313_2794 or GenBank_glycoside_hydrolase_family_5_Clo1313_2805 or GenBank_glucosyl_hydrolase_family_protein_Clo1313_2826 or GenBank_Dockerin_type_1_Clo1313_2944 | -
R08515: 5'-nucleotidase (UMP) | ADP_c + Glucose 1 phosphate c + H plus c -> Phosphate_c + ADPglucose_c | cytosol | 2.7.7.36 | - | - Closed in the default model.
CEPA5: cellodextrin phosphorylase, cellohexaose cleaving | Cellohexaose_c + Phosphate_c -> Cellopentaose_c + Glucose 1 phosphate c | cytosol | 2.4.1.49 | GenBank_alpha__glucan_phosphorylase_Clo1313_1867 | -
CEPA4: cellodextrin phosphorylase, cellopentaose cleaving | Cellopentaose_c + Phosphate_c -> Cellotetraose_c + Glucose 1 phosphate c | cytosol | 2.4.1.49 | GenBank_alpha__glucan_phosphorylase_Clo1313_1867 | -
CEPA3: cellodextrin phosphorylase, cellotetraose cleaving | Cellotetraose_c + Phosphate_c -> Cellotriose_c + Glucose 1 phosphate c | cytosol | 2.4.1.49 | GenBank_alpha__glucan_phosphorylase_Clo1313_1867 | -
CEPA2: cellodextrin phosphorylase, cellotriose cleaving | Cellotriose_c + Phosphate_c -> CELB_c + Glucose 1 phosphate c | cytosol | 2.4.1.49 | GenBank_alpha__glucan_phosphorylase_Clo1313_1867 | -
ACALDy: Acetaldehyde dehydrogenase (acetylating), NADPH-using | Acetyl CoA c + H plus c + NADPH_c -> Acetaldehyde_c + CoA_c + NADP_c | cytosol | - | GenBank_iron__containing_alcohol_dehydrogenase_Clo1313_1798 | -
HPS: 3-hydroxypropionyl-CoA synthetase (ADP-forming) | Hydracrylic acid c + ATP_c + CoA_c -> 3 Hydroxypropanoyl CoA c + ADP_c + Phosphate_c | cytosol | 3.1.2.4, 6.2.1.- | GenBank_AMP__dependent_synthetase_and_ligase_Clo1313_2099 or GenBank_AMP__dependent_synthetase_and_ligase_Clo1313_1994 or GenBank_AMP__dependent_synthetase_and_ligase_Clo1313_0677 or GenBank_amino_acid_adenylation_domain_protein_Clo1313_2577 | -
AACPS3MBUT: Acyl-[acyl-carrier-protein] synthetase (3-Methylbutanoyl-CoA) | acyl carrier protein (ACP) + Isovaleryl CoA c <-> isovaleryl ACP c + CoA_c | cytosol | - | - | -
MCACPR: 3-Methylcrotonyl-[acp] reductase | 3mb2cACP + H plus c + NADH_c <-> isovaleryl ACP c + NAD_c | cytosol | 2.3.1.41 | - | -
BC13FAS: Branched chain C13 fatty acid synthesis | isovaleryl ACP c + 11 H plus c + 4 Malonyl acyl carrierprotein c + 8 NADPH_c <-> 5 acyl carrier protein (ACP) + branchc13fa_c + 4 CO2_c + 3 H2O_c + 8 NADP_c | cytosol | 2.3.1.41 | - | -
AACPS3MCR: 3-Methylcrotonyl-CoA: ACP transacylase | Dimethylacryloyl CoA c + acyl carrier protein (ACP) <-> 3mb2cACP + CoA_c | cytosol | - | - | -
BC17FAS: Branched chain C17 fatty acid synthesis | isovaleryl ACP c + 17 H plus c + 6 Malonyl acyl carrierprotein c + 12 NADPH_c <-> 7 acyl carrier protein (ACP) + branchc17fa_c + 6 CO2_c + 5 H2O_c + 12 NADP_c | cytosol | 2.3.1.41 | - | -
MAGS: Monoacyl Glyceride synthesis | 0.022 branchc13fa_c + 0.133 branchc17fa_c + 0.051 Decanoyl ACP c + Glycerol 3 phosphate c + 0.553 hexadecanoyl acp c + 0.062 Stearoyl acyl carrier protein c + 0.054 Myristoyl ACP c + 0.125 2E Hexadecenoyl acp c <-> 0.001 cpd11424_c + 0.845 acyl carrier protein (ACP) | cytosol | 2.3.1.15 | - | -
DAGS: Diacyl Glyceride synthesis | 0.001 cpd11424_c + 0.022 branchc13fa_c + 0.133 branchc17fa_c + 0.051 Decanoyl ACP c + 0.553 hexadecanoyl acp c + 0.062 Stearoyl acyl carrier protein c + 0.054 Myristoyl ACP c + 0.125 2E Hexadecenoyl acp c <-> 0.845 acyl carrier protein (ACP) + 0.001 cpd11422_c | cytosol | 2.3.1.15 | - | -
DAGP: DAGP Phosphatase | H2O_c + 0.001 cpd11422_c -> 0.001 1 2 Diacyl sn glycerol c + H plus c + Phosphate_c | cytosol | 3.1.3.4 | - | -
GDAGS: Glucosyl DAG synthesis | 0.001 1 2 Diacyl sn glycerol c + 2 UDP glucose c <-> 0.001 diglucosyl-1,2 diacylglycerol + 4 H plus c + 2 UDP_c | cytosol | - | - | -
lipid_biomass: C. therm biomass objective function for cellulose grown cultures, lipid content | 1.7425e-06 d-alanine substituted lipoteichoic acid + 6.60292e-07 glucose substituted lipoteichoic acid + 5.91188e-07 n-acetyl-d-glucosamine substituted lipoteichoic acid + 1.41267e-06 unsubstituted lipoteichoic acid + 8.4209e-06 monoglucosyldiglycerol + 1.09094e-05 diglucosyl-1,2 diacylglycerol + 6.5655e-06 triglucosyl-1,2 diacylglycerol + 1.06799e-06 Cardiolipin_c + 1.73704e-05 Phosphatidylglycerol_c + 2.11459e-06 3-O-L-Lysyl-1-O-phosphatidylglycerol + 5.52286e-05 phosphatidylethanolamine -> biomass sub-pseudometabolite, lipid component | cytosol | - | GenBank_glycoside_hydrolase_family_9_Clo1313_1396 or GenBank_Carbohydrate_binding_family_6_Clo1313_2856 or GenBank_cellulosome_anchoring_protein_cohesin_region_Clo1313_0627 or GenBank_glycoside_hydrolase_family_9_Clo1313_1809 or GenBank_glycoside_hydrolase_family_9_Clo1313_1788 or GenBank_glycoside_hydrolase_family_11_Clo1313_0521 or GenBank_Dockerin_type_1_Clo1313_2202 or GenBank_glycoside_hydrolase_family_8_Clo1313_1960 or GenBank_glycoside_hydrolase_family_9_Clo1313_2189 or GenBank_Dockerin_type_1_Clo1313_1587 or GenBank_cellulosome_anchoring_protein_cohesin_region_Clo1313_0628 or GenBank_glycoside_hydrolase_family_9_Clo1313_1603 or GenBank_glycoside_hydrolase_family_5_Clo1313_1425 or GenBank_Dockerin_type_1_Clo1313_0851 or GenBank_glycoside_hydrolase_family_48_Clo1313_2747 or GenBank_glycoside_hydrolase_family_9_Clo1313_1477 or GenBank_Dockerin_type_1_Clo1313_0399 or GenBank_cellulosome_anchoring_protein_cohesin_region_Clo1313_1487 or GenBank_cellulosome_anchoring_protein_cohesin_region_Clo1313_0629 or GenBank_glycoside_hydrolase_family_18_Clo1313_1959 or GenBank_glycoside_hydrolase_family_9_Clo1313_0400 or GenBank_glycoside_hydrolase_family_9_Clo1313_1694 or GenBank_glycoside_hydrolase_family_5_Clo1313_1701 or GenBank_glycoside_hydrolase_family_9_Clo1313_1808 or GenBank_glycoside_hydrolase_family_16_Clo1313_2022 or GenBank_glycoside_hydrolase_family_10_Clo1313_2530 or GenBank_glycoside_hydrolase_family_9_Clo1313_1955 or GenBank_glycosyl_hydrolase_53_domain_protein_Clo1313_0849 or GenBank_glycoside_hydrolase_family_10_Clo1313_2635 or GenBank_glycoside_hydrolase_family_5_Clo1313_1816 or GenBank_glycoside_hydrolase_family_5_Clo1313_0413 or GenBank_glycoside_hydrolase_family_9_Clo1313_1659 or GenBank_glycoside_hydrolase_family_9_Clo1313_1604 or GenBank_coagulation_factor_5/8_type_domain_protein_Clo1313_1398 or GenBank_glycoside_hydrolase_family_9_Clo1313_0350 or GenBank_Dockerin_type_1_Clo1313_0135 or GenBank_glycoside_hydrolase_family_10_Clo1313_0177 or GenBank_glycoside_hydrolase_family_9_Clo1313_0349 or GenBank_Glucan_endo__1,3__beta__D__glucosidase_Clo1313_0397 or GenBank_Dockerin_type_1_Clo1313_0420 or GenBank_glycoside_hydrolase_family_18_Clo1313_0436 or GenBank_Dockerin_type_1_Clo1313_0685 or GenBank_Dockerin_type_1_Clo1313_1300 or GenBank_glycoside_hydrolase_family_10_Clo1313_1305 or GenBank_glycoside_hydrolase_family_81_Clo1313_1564 or GenBank_glycoside_hydrolase_family_13_domain_protein_Clo1313_1588 or GenBank_Dockerin_type_1_Clo1313_1786 or GenBank_type_3a_cellulose__binding_domain_protein_Clo1313_1817 or GenBank_glycoside_hydrolase_family_3_domain_protein_Clo1313_1904 or GenBank_type_3a_cellulose__binding_domain_protein_Clo1313_1958 or GenBank_type_3a_cellulose__binding_domain_protein_Clo1313_1962 or GenBank_Spore_coat_protein_CotH_Clo1313_1990 or GenBank_Dockerin_type_1_Clo1313_2122 or GenBank_type_3a_cellulose__binding_domain_protein_Clo1313_2173 or GenBank_Spore_coat_protein_CotH_Clo1313_2188 or GenBank_glycoside_hydrolase_family_5_Clo1313_2233 or GenBank_glycoside_hydrolase_15__related_protein_Clo1313_2460 or GenBank_Dockerin_type_1_Clo1313_2564 or GenBank_Dockerin_type_1_Clo1313_2693 or GenBank_glycoside_hydrolase_family_10_Clo1313_2777 or GenBank_Carbohydrate_binding_family_6_Clo1313_2793 or GenBank_glycoside_hydrolase_family_43_Clo1313_2794 or GenBank_glycoside_hydrolase_family_5_Clo1313_2805 or GenBank_glucosyl_hydrolase_family_protein_Clo1313_2826 or GenBank_Dockerin_type_1_Clo1313_2944 | -